One subsystem of 390333.13 (Tjmoutinho/Lactobacillus), a genome-scale metabolic model of Lactobacillus delbrueckii subsp. bulgaricus ATCC 11842 = JCM 1002: 5 reactions and 5 genes.
The model file names no subsystems; reactions are grouped by the subsystem or pathway that their identifiers have in BiGG, VMH, KEGG or MetaCyc, so a group may be only a fragment of its pathway.

1. D-xylose aldose-ketose-isomerase, EC 5.3.1.5
   Xylose <-> D-Lyxulose  (cytosol)
   Genes: 390333_._13_._peg_._107

2. UTP:alpha-D-glucose-1-phosphate uridylyltransferase, EC 2.7.7.9
   UTP + Glucose-1-phosphate <-> PPi + UDP-glucose  (cytosol)
   Genes: 390333_._13_._peg_._240

3. L-Arabitol:NADP+ 1-oxidoreductase, EC 1.1.1.21
   NADP + L-Lyxitol <-> NADPH + H+ + L-Arabinose  (cytosol)
   Genes: 390333_._13_._peg_._813

4. L-Arabinose aldose-ketose-isomerase, EC 5.3.1.4
   L-Arabinose <-> L-Ribulose  (cytosol)
   Genes: 390333_._13_._peg_._846

5. L-xylulose 1-phosphate glycolaldehyde-lyase (glycerone-phosphate-forming), EC 4.1.2.19
   L-Xylulose 1-phosphate <-> Glycerone-phosphate + Glycolaldehyde  (cytosol)
   Genes: 390333_._13_._peg_._263

Genes: 390333_._13_._peg_._846, 390333_._13_._peg_._107, 390333_._13_._peg_._240, 390333_._13_._peg_._813, 390333_._13_._peg_._263

Subsystem: Pentose and glucuronate interconversions